AGORA2 Escherichia coli 2854350: Pyrimidine catabolism
Organism: Escherichia coli 2854350
16 reactions and 19 genes.

1. ATP:2-deoxy-5-hydroxymethylcytidine-5-diphosphate phosphotransferase (2DOHMC5DPT)
   2-Deoxy-5-hydroxymethylcytidine-5-diphosphate + ATP ⇌ 2-Deoxy-5-hydroxymethylcytidine-5-triphosphate + ADP  (cytosol)
   Genes: WP_000963837.1

2. Cytosine Deaminase (CSND), EC 3.5.4.1
   cytosine + H2O + H+ → Ammonium + uracil  (cytosol)
   Genes: EC2854350_RS02975 or WP_001299008.1

3. Pyrimidine-Nucleoside Phosphorylase (Uracil) (PYNP2r), EC 2.4.2.2, 2.4.2.3
   phosphate + Uridine ⇌ alpha-D-Ribose 1-phosphate + uracil  (cytosol)
   Genes: EC2854350_RS22475 or WP_000045177.1

4. dCTP aminohydrolase (dUMP-forming) (DCTPAH)
   dCTP + 2 H2O → dUMP + Ammonium + Diphosphate  (cytosol)
   Genes: EC2854350_RS13540 or WP_000553555.1

5. 5-Nucleotidase (dUMP) (NTD1), EC 3.1.3.5, 3.1.3.89
   dUMP + H2O → Deoxyuridine + phosphate  (cytosol)
   Genes: EC2854350_RS03710 or EC2854350_RS16860

6. Dihydropyrimidinase (5, 6-Dihydrouracil) (DHPM1), EC 3.5.2.2
   5,6-dihydrouracil + H2O → N-carbamoyl-beta-alaninate + H+  (cytosol)
   Genes: WP_001399319.1 or EC2854350_RS24150

7. Dihydropyrimidinase (Dihydrothymine) (DHPM2), EC 3.5.2.2
   5,6-dihydrothymine + H2O → 3-Ureidoisobutyrate + H+  (cytosol)
   Genes: WP_001399319.1 or EC2854350_RS24150

8. DUTP Diphosphatase (DUTPDP), EC 3.6.1.-, 3.6.1.23, 3.6.1.9
   dUTP + H2O → dUMP + H+ + Diphosphate  (cytosol)
   Genes: (EC2854350_RS21420 or WP_000976070.1) or (WP_000892317.1 or WP_001437816.1 or EC2854350_RS18605)

9. 5-Methylcytosine aminohydrolase (MCSNAH1r), EC 3.5.4.1
   5-Methylcytosine + H2O + H+ → Ammonium + Thymine  (cytosol)
   Genes: EC2854350_RS02975 or WP_001299008.1

10. Thymidine Phosphorylase (TMDPP), EC 2.4.2.2, 2.4.2.4
   phosphate + Thymidine ⇌ 2-Deoxy-D-ribose 1-phosphate + Thymine  (cytosol)
   Genes: WP_001508320.1 or EC2854350_RS25675

11. 5-Nucleotidase (UMP) (NTD2), EC 3.1.3.5
   H2O + UMP → phosphate + Uridine  (cytosol)
   Genes: EC2854350_RS03710

12. 5-Nucleotidase (dCMP) (NTD3), EC 3.1.3.5, 3.1.3.89
   dCMP + H2O → Deoxycytidine + phosphate  (cytosol)
   Genes: EC2854350_RS03710

13. Deoxycytidine Deaminase (DCYTD), EC 3.5.4.5
   Deoxycytidine + H2O + H+ → Deoxyuridine + Ammonium  (cytosol)
   Genes: (EC2854350_RS13540 or WP_000553555.1) or EC2854350_RS04285

14. 5-Nucleotidase (CMP) (NTD4), EC 3.1.3.5, 3.1.3.91
   CMP + H2O → Cytidine + phosphate  (cytosol)
   Genes: EC2854350_RS03710

15. Cytidine Deaminase (CYTD), EC 3.5.4.5
   Cytidine + H2O + H+ → Ammonium + Uridine  (cytosol)
   Genes: (WP_000553555.1 or EC2854350_RS13540) or EC2854350_RS04285

16. 5-Nucleotidase (dTMP) (NTD5), EC 3.1.3.35, 3.1.3.5, 3.1.3.89
   dTMP + H2O → phosphate + Thymidine  (cytosol)
   Genes: EC2854350_RS03710